A KEGG organism pathway
Organism: Ralstonia insidiosa (Prokaryotes > Bacteria > Betaproteobacteria > Ralstonia) (part 2 of 3)
Derived from the reference map by orthology, which does not show that the pathway is active here.

Reaction sequence 15 (genes listed for only part of it)
Step 2: 4-Phospho-L-aspartate <=> L-Aspartate 4-semialdehyde. Reaction R02291 (asd), as in step 2 of reaction sequence 7.
Step 3: L-Aspartate 4-semialdehyde <=> (2S,4S)-4-Hydroxy-2,3,4,5-tetrahydrodipicolinate. L-Aspartate 4-semialdehyde + Pyruvate <=> (2S,4S)-4-Hydroxy-2,3,4,5-tetrahydrodipicolinate + H2O (R10147, EC 4.3.3.7). Catalysed by 4-hydroxy-tetrahydrodipicolinate synthase: ACS15_0734, ACS15_2256, ACS15_2790, ACS15_4694.
Step 4: (2S,4S)-4-Hydroxy-2,3,4,5-tetrahydrodipicolinate <=> 2,3,4,5-Tetrahydrodipicolinate. 2,3,4,5-Tetrahydrodipicolinate + NAD+ + H2O <=> (2S,4S)-4-Hydroxy-2,3,4,5-tetrahydrodipicolinate + NADH + H+ (R04198, EC 1.17.1.8). Catalysed by 4-hydroxy-tetrahydrodipicolinate reductase: dapB (ACS15_3026). Alternatively: 2,3,4,5-Tetrahydrodipicolinate + NADP+ + H2O <=> (2S,4S)-4-Hydroxy-2,3,4,5-tetrahydrodipicolinate + NADPH + H+ (R04199, EC 1.17.1.8). Catalysed by 4-hydroxy-tetrahydrodipicolinate reductase: dapB.
Step 5: 2,3,4,5-Tetrahydrodipicolinate <=> LL-2,6-Diaminoheptanedioate. Reaction R07613. No gene is listed for this step.
Step 6: LL-2,6-Diaminoheptanedioate <=> meso-2,6-Diaminoheptanedioate (R02735, EC 5.1.1.7). Catalysed by diaminopimelate epimerase: dapF (ACS15_0052).
Step 7: meso-2,6-Diaminoheptanedioate <=> L-Lysine. meso-2,6-Diaminoheptanedioate <=> L-Lysine + CO2 (R00451, EC 4.1.1.20). Catalysed by diaminopimelate decarboxylase: lysA (ACS15_3340).

Reaction sequence 16 (genes listed for only part of it)
Step 1: Ammonia <=> L-Glutamine. Reaction R00253. No gene is listed for this step.
Step 2: L-Glutamine <=> Carbamoyl phosphate. 2 ATP + L-Glutamine + HCO3- + H2O <=> 2 ADP + Orthophosphate + L-Glutamate + Carbamoyl phosphate (R00575, EC 6.3.5.5). Catalysed by carbamoyl-phosphate synthase large subunit: carB (ACS15_1283); carbamoyl-phosphate synthase small subunit: carA (ACS15_1281).
Step 3: Carbamoyl phosphate <=> L-Citrulline. Carbamoyl phosphate + L-Ornithine <=> Orthophosphate + L-Citrulline (R01398, EC 2.1.3.3). Catalysed by ornithine carbamoyltransferase: argF (ACS15_2853).
Step 4: L-Citrulline <=> N-(L-Arginino)succinate. ATP + L-Citrulline + L-Aspartate <=> AMP + Diphosphate + N-(L-Arginino)succinate (R01954, EC 6.3.4.5). Catalysed by argininosuccinate synthase: argG (ACS15_2852).
Step 5: N-(L-Arginino)succinate <=> L-Arginine. N-(L-Arginino)succinate <=> Fumarate + L-Arginine (R01086, EC 4.3.2.1). Catalysed by argininosuccinate lyase: argH (ACS15_2606).
Step 6: L-Arginine <=> CO2 + Ammonia. Reaction R13308. No gene is listed for this step.

Reaction sequence 17 (genes listed for only part of it)
Step 1: Dimethylallyl diphosphate + Isopentenyl diphosphate <=> Geranyl diphosphate. Dimethylallyl diphosphate + Isopentenyl diphosphate <=> Diphosphate + Geranyl diphosphate (R01658, EC 2.5.1.1). Catalysed by farnesyl diphosphate synthase: ACS15_0948.
Step 2: Geranyl diphosphate + Isopentenyl diphosphate <=> trans,trans-Farnesyl diphosphate. Geranyl diphosphate + Isopentenyl diphosphate <=> Diphosphate + trans,trans-Farnesyl diphosphate (R02003, EC 2.5.1.10). Catalysed by farnesyl diphosphate synthase: ACS15_0948.
Step 3: trans,trans-Farnesyl diphosphate + Isopentenyl diphosphate <=> Geranylgeranyl diphosphate. Reaction R02061. No gene is listed for this step.

Further reactions
3-Oxo-OPC8-CoA <=> OPC6-CoA. OPC6-CoA + Acetyl-CoA <=> CoA + 3-Oxo-OPC8-CoA (R07891, EC 2.3.1.16). Catalysed by acetyl-CoA acyltransferase: ACS15_0471, ACS15_1344, ACS15_1672, ACS15_4372, ACS15_4378.
3-Oxo-OPC6-CoA <=> OPC4-CoA. OPC4-CoA + Acetyl-CoA <=> CoA + 3-Oxo-OPC6-CoA (R07895, EC 2.3.1.16). Catalysed by acetyl-CoA acyltransferase: ACS15_0471, ACS15_1344, ACS15_1672, ACS15_4372, ACS15_4378.
3-Oxo-OPC4-CoA <=> (+)-7-Isojasmonic acid CoA. (+)-7-Isojasmonic acid CoA + Acetyl-CoA <=> CoA + 3-Oxo-OPC4-CoA (R07899, EC 2.3.1.16). Catalysed by acetyl-CoA acyltransferase: ACS15_0471, ACS15_1344, ACS15_1672, ACS15_4372, ACS15_4378.
Geranylgeranyl diphosphate <=> Prephytoene diphosphate. 2 Geranylgeranyl diphosphate <=> Diphosphate + Prephytoene diphosphate (R02065, EC 2.5.1.32). Catalysed by 15-cis-phytoene synthase: hpnD (ACS15_1593).
Prephytoene diphosphate <=> 15-cis-Phytoene. Prephytoene diphosphate <=> Diphosphate + 15-cis-Phytoene (R04218, EC 2.5.1.32). Catalysed by 15-cis-phytoene synthase: hpnD.
Acetyl-CoA <=> Acetoacetyl-CoA. 2 Acetyl-CoA <=> CoA + Acetoacetyl-CoA (R00238, EC 2.3.1.16, 2.3.1.9). Catalysed by acetyl-CoA C-acetyltransferase: ACS15_0195, ACS15_0550, ACS15_1570, bktB (ACS15_1577), thlA (ACS15_4792), ACS15_5401; acetyl-CoA acyltransferase: ACS15_0471, ACS15_1344, ACS15_1672, ACS15_4372, ACS15_4378.
trans-Anhydromevalonate 5-phosphate <=> Isopentenyl phosphate. trans-Anhydromevalonate 5-phosphate <=> Isopentenyl phosphate + CO2 (R12895, EC 4.1.1.126). Catalysed by flavin prenyltransferase: ACS15_3222, ACS15_5703.
5-Methylphenazine-1-carboxylate <=> Pyocyanine. 5-Methylphenazine-1-carboxylate + NADH + Oxygen <=> Pyocyanine + NAD+ + CO2 + H2O (R11346, EC 1.14.13.218). Catalysed by 5-methylphenazine-1-carboxylate 1-monooxygenase: ACS15_0633.
2-Phosphoglycolate <=> Glycolate. 2-Phosphoglycolate + H2O <=> Glycolate + Orthophosphate (R01334, EC 3.1.3.18). Catalysed by phosphoglycolate phosphatase: ACS15_2357, ACS15_3187.
Glycolate + Oxygen <=> Glyoxylate + Hydrogen peroxide (R00475, EC 1.1.3.15). Catalysed by glycolate dehydrogenase FAD-linked subunit: ACS15_2919; glycolate dehydrogenase FAD-binding subunit: ACS15_2921; glycolate dehydrogenase iron-sulfur subunit: ACS15_2922.
Hydrogen peroxide <=> Oxygen. 2 Hydrogen peroxide <=> Oxygen + 2 H2O (R00009, EC 1.11.1.6). Catalysed by catalase: ACS15_1415, ACS15_2715.
Glyoxylate + L-Glutamate <=> 2-Oxoglutarate + Glycine. Glycine + 2-Oxoglutarate <=> Glyoxylate + L-Glutamate (R00372, EC 2.6.1.-). Catalysed by 2-aminoadipate transaminase: ACS15_0116, ACS15_2422, ACS15_5177.
Glycine <=> L-Serine. 5,10-Methylenetetrahydrofolate + Glycine + H2O <=> Tetrahydrofolate + L-Serine (R00945, EC 2.1.2.1). Catalysed by glycine hydroxymethyltransferase: ACS15_0832.
Hydroxypyruvate <=> D-Glycerate. D-Glycerate + NAD+ <=> Hydroxypyruvate + NADH + H+ (R01388, EC 1.1.1.81). Catalysed by glyoxylate/hydroxypyruvate/2-ketogluconate reductase: ACS15_2366; glyoxylate/hydroxypyruvate reductase: ACS15_0181, ACS15_4111.
Hydroxypyruvate <=> D-Glycerate. D-Glycerate + NADP+ <=> Hydroxypyruvate + NADPH + H+ (R01392, EC 1.1.1.79, 1.1.1.81). Catalysed by glyoxylate/hydroxypyruvate/2-ketogluconate reductase: ACS15_2366; glyoxylate/hydroxypyruvate reductase: ACS15_0181, ACS15_4111.
Glycine <=> Ammonia. Glycine + Tetrahydrofolate + NAD+ <=> 5,10-Methylenetetrahydrofolate + Ammonia + CO2 + NADH + H+ (R01221, EC 1.4.1.27). Catalysed by glycine cleavage system P protein (glycine dehydrogenase): gcvP (ACS15_3589); dihydrolipoyl dehydrogenase: ACS15_1537, ACS15_2101; glycine cleavage system T protein (aminomethyltransferase): gcvT (ACS15_3587); glycine cleavage system H protein: gcvH (ACS15_3588).
Demethylmenaquinol <=> Menaquinol. Demethylmenaquinol + S-Adenosyl-L-methionine <=> Menaquinol + S-Adenosyl-L-homocysteine (R09736, EC 2.1.1.163). Catalysed by demethylmenaquinone methyltransferase / 2-methoxy-6-polyprenyl-1,4-benzoquinol methylase: ACS15_0454.
D-Fructose 6-phosphate <=> D-Mannose 6-phosphate. D-Mannose 6-phosphate <=> D-Fructose 6-phosphate (R00772, EC 5.3.1.8). Catalysed by mannose-1-phosphate guanylyltransferase / mannose-6-phosphate isomerase: ACS15_2513.
D-Mannose 6-phosphate <=> D-Mannose 1-phosphate (R01818, EC 5.4.2.8). Catalysed by phosphomannomutase / phosphoglucomutase: ACS15_0778.
D-Mannose 1-phosphate <=> GDP-mannose. GTP + D-Mannose 1-phosphate <=> Diphosphate + GDP-mannose (R00885, EC 2.7.7.13). Catalysed by mannose-1-phosphate guanylyltransferase / mannose-6-phosphate isomerase: ACS15_2513.
Uroporphyrinogen III <=> Precorrin 2. 2 S-Adenosyl-L-methionine + Uroporphyrinogen III <=> 2 S-Adenosyl-L-homocysteine + Precorrin 2 (R03194, EC 2.1.1.107). Catalysed by uroporphyrin-III C-methyltransferase: cobA (ACS15_2664); uroporphyrinogen III methyltransferase / synthase: ACS15_2597.
Anthranilate <=> Anthraniloyl-CoA. ATP + Anthranilate + CoA <=> AMP + Diphosphate + Anthraniloyl-CoA (R00982, EC 6.2.1.32). Catalysed by 2-aminobenzoate-CoA ligase: ACS15_5524.
Anthraniloyl-CoA <=> 2-Methylquinolin-4-ol. Anthraniloyl-CoA + 2 Malonyl-CoA <=> 2-Methylquinolin-4-ol + 3 CO2 + 3 CoA (R12049, EC 2.3.1.-). Catalysed by acyl carrier protein: ACS15_0423, acpP (ACS15_2346), ACS15_5264.
Indoleglycerol phosphate <=> Indole. Indoleglycerol phosphate <=> Indole + D-Glyceraldehyde 3-phosphate (R02340, EC 4.2.1.20). Catalysed by tryptophan synthase alpha chain: trpA; tryptophan synthase beta chain: trpB.
L-Methionine <=> S-Adenosyl-L-methionine. Orthophosphate + Diphosphate + S-Adenosyl-L-methionine <=> ATP + L-Methionine + H2O (R00177, EC 2.5.1.6). Catalysed by S-adenosylmethionine synthetase: metK (ACS15_0049).
1-alpha-D-[(1->4)-alpha-D-Glucosyl](n-1)-alpha-D-glucopyranoside <=> alpha,alpha-Trehalose. 1-alpha-D-[(1->4)-alpha-D-Glucosyl](n-1)-alpha-D-glucopyranoside + H2O <=> alpha,alpha-Trehalose + Maltodextrin (R11256, EC 3.2.1.141). Catalysed by maltooligosyltrehalose trehalohydrolase: treZ (ACS15_5652).
L-Serine <=> O-Acetyl-L-serine. L-Serine + Acetyl-CoA <=> O-Acetyl-L-serine + CoA (R00586, EC 2.3.1.30). Catalysed by serine O-acetyltransferase: cysE (ACS15_2237), ACS15_4989.
Prephenate <=> L-Arogenate. Oxaloacetate + L-Arogenate <=> L-Aspartate + Prephenate (R01731, EC 2.6.1.57). Catalysed by aromatic-amino-acid transaminase: ACS15_2391, ACS15_4327.
L-Arogenate <=> L-Phenylalanine. L-Arogenate <=> L-Phenylalanine + H2O + CO2 (R00691, EC 4.2.1.51, 4.2.1.91). Catalysed by cyclohexadienyl dehydratase: pheC; chorismate mutase / prephenate dehydratase: pheA.
3-Dehydroshikimate <=> 3,4-Dihydroxybenzoate. 3-Dehydroshikimate <=> 3,4-Dihydroxybenzoate + H2O (R01627, EC 4.2.1.118). Catalysed by 3-dehydroshikimate dehydratase: ACS15_4251.
Cadaverine => N-Hydroxycadaverine. Cadaverine + FADH2 + Oxygen <=> N-Hydroxycadaverine + FAD + H2O (R13598, EC 1.14.13.-). Catalysed by putrescine/cadaverine/1,3-diaminopropane N-hydroxylase: ACS15_1611.
L-Glutamate + L-Cysteine => gamma-L-Glutamyl-L-cysteine. ATP + L-Glutamate + L-Cysteine <=> ADP + Orthophosphate + gamma-L-Glutamyl-L-cysteine (R00894, EC 6.3.2.2). Catalysed by glutamate---cysteine ligase: gshA (ACS15_0307).
trans,trans-Farnesyl diphosphate <=> di-trans,poly-cis-Undecaprenyl diphosphate. trans,trans-Farnesyl diphosphate + 8 Isopentenyl diphosphate <=> di-trans,poly-cis-Undecaprenyl diphosphate + 8 Diphosphate (R06447, EC 2.5.1.31). Catalysed by undecaprenyl diphosphate synthase: uppS (ACS15_1946).
trans,trans-Farnesyl diphosphate <=> all-trans-Octaprenyl diphosphate. trans,trans-Farnesyl diphosphate + 5 Isopentenyl diphosphate <=> all-trans-Octaprenyl diphosphate + 5 Diphosphate (R09248, EC 2.5.1.90). Catalysed by octaprenyl-diphosphate synthase: ACS15_3119.
S-Farnesyl protein <=> Protein C-terminal S-farnesyl-L-cysteine. S-Farnesyl protein + H2O <=> Protein C-terminal S-farnesyl-L-cysteine + Peptide (R09845, EC 3.4.24.84). Catalysed by STE24 endopeptidase: ACS15_2463.
Acyl-carrier protein + Malonyl-CoA <=> Malonyl-[acyl-carrier protein]. Malonyl-CoA + Acyl-carrier protein <=> CoA + Malonyl-[acyl-carrier protein] (R01626, EC 2.3.1.39). Catalysed by [acyl-carrier-protein] S-malonyltransferase: fabD (ACS15_2348).
Acetyl-CoA <=> Malonyl-CoA. ATP + Acetyl-CoA + HCO3- <=> ADP + Orthophosphate + Malonyl-CoA (R00742, EC 6.4.1.2). Catalysed by acetyl-CoA carboxylase, biotin carboxylase subunit: accC (ACS15_3069); acetyl-CoA carboxylase carboxyl transferase subunit alpha: accA (ACS15_2230); acetyl-CoA carboxylase carboxyl transferase subunit beta: accD (ACS15_1190); acetyl-CoA carboxylase biotin carboxyl carrier protein: accB (ACS15_3068).
Acetaldehyde <=> Acetate. Acetaldehyde + NAD+ + H2O <=> Acetate + NADH + H+ (R00710, EC 1.2.1.3). Catalysed by aldehyde dehydrogenase (NAD+): ACS15_1782, ACS15_2593.
Acetate <=> Acetyl-CoA. ATP + Acetate + CoA <=> AMP + Diphosphate + Acetyl-CoA (R00235, EC 6.2.1.1). Catalysed by acetyl-CoA synthetase: acs (ACS15_1222), ACS15_4031, ACS15_5715.
Propanoyl-CoA + Acetyl-CoA <=> 2-Methylacetoacetyl-CoA. Propanoyl-CoA + Acetyl-CoA <=> CoA + 2-Methylacetoacetyl-CoA (R00927, EC 2.3.1.16). Catalysed by acetyl-CoA acyltransferase: ACS15_0471, ACS15_1344, ACS15_1672, ACS15_4372, ACS15_4378.
Acetaldehyde <=> Acetate. Acetaldehyde + NADP+ + H2O <=> Acetate + NADPH + H+ (R00711, EC 1.2.1.-). Catalysed by aldehyde dehydrogenase: ACS15_4565.
Malonyl-CoA <=> Dodecanoyl-[acyl-carrier protein]. Malonyl-CoA + Acetyl-CoA <=> Dodecanoyl-[acyl-carrier protein] (R11671). Catalysed by 3-oxoacyl-[acyl-carrier protein] reductase: ACS15_0552, ACS15_1001, fabG (ACS15_2347), ACS15_2594, ACS15_5129, ACS15_5193; enoyl-[acyl-carrier protein] reductase I: fabI (ACS15_2202); [acyl-carrier-protein] S-malonyltransferase: fabD.
4-Hydroxybenzoyl-CoA <=> 4-Hydroxybenzoate. 4-Hydroxybenzoyl-CoA + H2O <=> 4-Hydroxybenzoate + CoA (R01301, EC 3.1.2.23). Catalysed by 4-hydroxybenzoyl-CoA thioesterase: ACS15_5525.
L-Aspartate <=> Oxaloacetate. L-Aspartate + 2-Oxoglutarate <=> Oxaloacetate + L-Glutamate (R00355, EC 2.6.1.1). Catalysed by aspartate aminotransferase: ACS15_0697, ACS15_5776; aspartate aminotransferase: ACS15_0804.
Pyruvate <=> Phosphoenolpyruvate. ATP + Pyruvate + H2O <=> AMP + Phosphoenolpyruvate + Orthophosphate (R00199, EC 2.7.9.2). Catalysed by pyruvate, water dikinase: ppsA (ACS15_1930).
Pyruvate <=> Phosphoenolpyruvate. ATP + Pyruvate <=> ADP + Phosphoenolpyruvate (R00200, EC 2.7.1.40). Catalysed by pyruvate kinase: ACS15_0610, ACS15_3580.
Pyruvate <=> Acetyl-CoA. Pyruvate + CoA + NAD+ <=> Acetyl-CoA + CO2 + NADH + H+ (R00209, EC 1.2.1.104). Catalysed by pyruvate dehydrogenase E1 component: aceE (ACS15_1534); dihydrolipoyl dehydrogenase: ACS15_1537, ACS15_2101; pyruvate dehydrogenase E2 component (dihydrolipoyllysine-residue acetyltransferase): aceF (ACS15_1535).
Oxaloacetate <=> Phosphoenolpyruvate. GTP + Oxaloacetate <=> GDP + Phosphoenolpyruvate + CO2 (R00431, EC 4.1.1.32). Catalysed by phosphoenolpyruvate carboxykinase (GTP): ACS15_3886.
Oxaloacetate <=> Phosphoenolpyruvate. ITP + Oxaloacetate <=> IDP + Phosphoenolpyruvate + CO2 (R00726, EC 4.1.1.32). Catalysed by phosphoenolpyruvate carboxykinase (GTP): ACS15_3886.
4-Coumarate <=> 4-Hydroxystyrene. 4-Coumarate <=> 4-Hydroxystyrene + CO2 (R02952, EC 4.1.1.102). Catalysed by flavin prenyltransferase: ACS15_3222, ACS15_5703.
Sinapyl alcohol <=> Syringyl lignin (R03919, EC 1.11.1.21). Catalysed by catalase-peroxidase: katG (ACS15_2934).
L-Tyrosine <=> 3-(4-Hydroxyphenyl)pyruvate. L-Tyrosine + 2-Oxoglutarate <=> 3-(4-Hydroxyphenyl)pyruvate + L-Glutamate (R00734, EC 2.6.1.1, 2.6.1.57, 2.6.1.9). Catalysed by aspartate aminotransferase: ACS15_0697, ACS15_5776; aspartate aminotransferase: ACS15_0804; histidinol-phosphate aminotransferase: ACS15_2503, ACS15_3310, ACS15_3468; aromatic-amino-acid transaminase: ACS15_2391, ACS15_4327.
Coniferyl alcohol <=> Guaiacyl lignin (R02596, EC 1.11.1.21). Catalysed by catalase-peroxidase: katG.
4-Coumaryl alcohol <=> p-Hydroxyphenyl lignin (R04007, EC 1.11.1.21). Catalysed by catalase-peroxidase: katG.
Dimethylallyl diphosphate <=> tRNA containing 6-isopentenyladenosine. Dimethylallyl diphosphate + tRNA adenine <=> Diphosphate + tRNA containing 6-isopentenyladenosine (R01122, EC 2.5.1.75). Catalysed by tRNA dimethylallyltransferase: miaA (ACS15_2860).
Dimethylallyl diphosphate <=> 1-Hydroxy-2-methyl-2-butenyl 4-diphosphate. Dimethylallyl diphosphate + 2 Oxidized ferredoxin + H2O <=> 1-Hydroxy-2-methyl-2-butenyl 4-diphosphate + 2 Reduced ferredoxin + 2 H+ (R08210, EC 1.17.7.4). Catalysed by 4-hydroxy-3-methylbut-2-en-1-yl diphosphate reductase: ispH.
Menaquinone <=> Menaquinol. Menaquinone + H+ + NADH <=> Menaquinol + NAD+ (R02964, EC 1.6.5.2). Catalysed by NAD(P)H dehydrogenase (quinone): ACS15_5623; NAD(P)H dehydrogenase (quinone): ACS15_0972, ACS15_1479.
Phenazine-1-carboxylate <=> 1-Hydroxyphenazine. Phenazine-1-carboxylate + NADH + Oxygen + H+ <=> 1-Hydroxyphenazine + NAD+ + CO2 + H2O (R11578, EC 1.14.13.218). Catalysed by 5-methylphenazine-1-carboxylate 1-monooxygenase: ACS15_0633.
Phylloquinol <=> Phylloquinone. Phylloquinone + NADH + H+ <=> Phylloquinol + NAD+ (R03816, EC 1.6.5.2). Catalysed by NAD(P)H dehydrogenase (quinone): ACS15_5623; NAD(P)H dehydrogenase (quinone): ACS15_0972, ACS15_1479.
L-Valine <=> 3-Methyl-2-oxobutanoic acid. L-Valine + Pyruvate <=> 3-Methyl-2-oxobutanoic acid + L-Alanine (R01215, EC 2.6.1.66). Catalysed by alanine-synthesizing transaminase: ACS15_2042.
2-Oxoglutarate <=> Succinyl-CoA. 2-Oxoglutarate + CoA + NAD+ <=> Succinyl-CoA + CO2 + NADH + H+ (R08549, EC 1.2.1.105). Catalysed by 2-oxoglutarate dehydrogenase E1 component: sucA (ACS15_2103); dihydrolipoyl dehydrogenase: ACS15_1537, ACS15_2101; 2-oxoglutarate dehydrogenase E2 component (dihydrolipoamide succinyltransferase): sucB (ACS15_2102).
L-Glutamate <=> 2-Oxoglutarate. 2 L-Glutamate + NADP+ <=> L-Glutamine + 2-Oxoglutarate + NADPH + H+ (R00114, EC 1.4.1.13). Catalysed by glutamate synthase (NADPH) large chain: ACS15_3325; glutamate synthase (NADPH) small chain: gltD (ACS15_3324).
L-Glutamate <=> L-Glutamyl 5-phosphate. ATP + L-Glutamate <=> ADP + L-Glutamyl 5-phosphate (R00239, EC 2.7.2.11). Catalysed by glutamate 5-kinase: proB (ACS15_3115).
L-Glutamate <=> N-Acetyl-L-glutamate. Acetyl-CoA + L-Glutamate <=> CoA + N-Acetyl-L-glutamate (R00259, EC 2.3.1.1). Catalysed by amino-acid N-acetyltransferase: ACS15_5617; glutamate N-acetyltransferase / amino-acid N-acetyltransferase: argJ (ACS15_3131); amino-acid N-acetyltransferase: argA (ACS15_2123).
N-Acetyl-L-glutamate <=> N-Acetyl-L-glutamate 5-phosphate. ATP + N-Acetyl-L-glutamate <=> ADP + N-Acetyl-L-glutamate 5-phosphate (R02649, EC 2.7.2.8). Catalysed by acetylglutamate kinase: argB (ACS15_3864).
Uroporphyrinogen I <=> Coproporphyrinogen I. Uroporphyrinogen I <=> Coproporphyrinogen I + 4 CO2 (R04972, EC 4.1.1.37). Catalysed by uroporphyrinogen decarboxylase: hemE.
Coproporphyrinogen III <=> Coproporphyrin III. Coproporphyrinogen III + 3 Oxygen <=> Coproporphyrin III + 3 Hydrogen peroxide (R04178, EC 1.3.3.15). Catalysed by protoporphyrinogen/coproporphyrinogen III oxidase: ACS15_3808.
Heme <=> Heme O. Heme + H2O + trans,trans-Farnesyl diphosphate <=> Heme O + Diphosphate (R07411, EC 2.5.1.141). Catalysed by heme o synthase: cyoE (ACS15_0335).
Heme O <=> Heme A. Heme O + H2O + 2 Acceptor <=> Heme A + 2 Reduced acceptor (R07412, EC 1.17.99.9). Catalysed by heme a synthase: ACS15_0334.
3-Phospho-D-glycerate <=> 3-Phospho-D-glyceroyl phosphate. ATP + 3-Phospho-D-glycerate <=> ADP + 3-Phospho-D-glyceroyl phosphate (R01512, EC 2.7.2.3). Catalysed by phosphoglycerate kinase: ACS15_0609.
3-Phospho-D-glycerate <=> 3-Phosphonooxypyruvate. 3-Phospho-D-glycerate + NAD+ <=> 3-Phosphonooxypyruvate + NADH + H+ (R01513, EC 1.1.1.95). Catalysed by D-3-phosphoglycerate dehydrogenase / 2-oxoglutarate reductase: ACS15_3887, ACS15_5614, ACS15_5728.
L-Serine <=> Pyruvate. L-Serine <=> Pyruvate + Ammonia (R00220, EC 4.3.1.17, 4.3.1.19). Catalysed by L-serine dehydratase: ACS15_3592; threonine dehydratase: ilvA (ACS15_0443), ACS15_2456; L-serine/L-threonine ammonia-lyase: ACS15_1308.
L-Serine <=> O-Phospho-L-serine. O-Phospho-L-serine + H2O <=> L-Serine + Orthophosphate (R00582, EC 3.1.3.3). Catalysed by phosphoserine phosphatase: serB (ACS15_1581).
O-Phospho-L-serine <=> 3-Phosphonooxypyruvate. O-Phospho-L-serine + 2-Oxoglutarate <=> 3-Phosphonooxypyruvate + L-Glutamate (R04173, EC 2.6.1.52). Catalysed by phosphoserine aminotransferase: serC (ACS15_2505).
L-Cystathionine <=> L-Homocysteine. L-Cystathionine + H2O <=> L-Homocysteine + Ammonia + Pyruvate (R01286, EC 4.4.1.13). Catalysed by cysteine-S-conjugate beta-lyase: ACS15_1580, ACS15_4242, ACS15_4708, ACS15_4875.
L-Homocysteine <=> L-Methionine. 5-Methyltetrahydrofolate + L-Homocysteine <=> Tetrahydrofolate + L-Methionine (R00946, EC 2.1.1.13). Catalysed by 5-methyltetrahydrofolate--homocysteine methyltransferase: metH (ACS15_0216), ACS15_0218.
2-(2'-Methylthio)ethylmalic acid <=> 3-(2'-Methylthio)ethylmalic acid (R08620, EC 4.2.1.170). Catalysed by 3-isopropylmalate/(R)-2-methylmalate dehydratase large subunit: ACS15_1179, ACS15_4801, ACS15_5309.
2-Oxo-5-methylthiopentanoic acid <=> Homomethionine. 2-Oxo-5-methylthiopentanoic acid + L-Amino acid <=> Homomethionine + 2-Oxo acid (R08622, EC 2.6.1.-). Catalysed by branched-chain amino acid aminotransferase: ilvE.
L-Homocysteine <=> L-Methionine. 5-Methyltetrahydropteroyltri-L-glutamate + L-Homocysteine <=> Tetrahydropteroyltri-L-glutamate + L-Methionine (R04405, EC 2.1.1.14). Catalysed by 5-methyltetrahydropteroyltriglutamate--homocysteine methyltransferase: ACS15_4279, ACS15_4669.
D-Glycerate <=> 2-Phospho-D-glycerate. D-Glycerate + ATP <=> 2-Phospho-D-glycerate + ADP (R08572, EC 2.7.1.165). Catalysed by glycerate 2-kinase: ACS15_3989.
2-Phospho-D-glycerate <=> Phosphoenolpyruvate. 2-Phospho-D-glycerate <=> Phosphoenolpyruvate + H2O (R00658, EC 4.2.1.11). Catalysed by enolase 1/2/3: ACS15_1890, ACS15_2272.
2-Phospho-D-glycerate <=> 3-Phospho-D-glycerate (R01518, EC 5.4.2.11). Catalysed by 2,3-bisphosphoglycerate-dependent phosphoglycerate mutase: gpmA (ACS15_0316); 2,3-bisphosphoglycerate-dependent phosphoglycerate mutase: ACS15_0501.
Ammonia <=> L-Glutamine. L-Glutamine + H2O <=> L-Glutamate + Ammonia (R00256, EC 6.3.5.5). Catalysed by carbamoyl-phosphate synthase large subunit: carB; carbamoyl-phosphate synthase small subunit: carA.
L-Proline <=> (S)-1-Pyrroline-5-carboxylate. L-Proline + NAD+ <=> (S)-1-Pyrroline-5-carboxylate + NADH + H+ (R01248, EC 1.5.1.2). Catalysed by pyrroline-5-carboxylate reductase: proC (ACS15_2932).
L-Proline <=> (S)-1-Pyrroline-5-carboxylate. L-Proline + NADP+ <=> (S)-1-Pyrroline-5-carboxylate + NADPH + H+ (R01251, EC 1.5.1.2). Catalysed by pyrroline-5-carboxylate reductase: proC.
L-Proline <=> (S)-1-Pyrroline-5-carboxylate. L-Proline + Quinone <=> (S)-1-Pyrroline-5-carboxylate + Hydroquinone (R01253, EC 1.5.5.2). Catalysed by RHH-type transcriptional regulator, proline utilization regulon repressor / proline dehydrogenase / delta 1-pyrroline-5-carboxylate dehydrogenase: ACS15_3598.
ATP + Glycerol <=> ADP + sn-Glycerol 3-phosphate (R00847, EC 2.7.1.30). Catalysed by glycerol kinase: glpK (ACS15_3431).
Links D-Glyceraldehyde and D-Glycerate. D-Glyceraldehyde + NAD+ + H2O <=> D-Glycerate + NADH + H+ (R01752, EC 1.2.1.3). Catalysed by aldehyde dehydrogenase (NAD+): ACS15_1782, ACS15_2593.
Links Triacylglycerol and 1,2-Diacyl-sn-glycerol. Triacylglycerol + H2O <=> 1,2-Diacyl-sn-glycerol + Fatty acid (R02250, EC 3.1.1.3). Catalysed by triacylglycerol lipase: ACS15_0893.
CDP-diacylglycerol <=> Phosphatidylserine. CDP-diacylglycerol + L-Serine <=> CMP + Phosphatidylserine (R01800, EC 2.7.8.8). Catalysed by CDP-diacylglycerol---serine O-phosphatidyltransferase: pssA (ACS15_1089).
Phosphatidylserine <=> Phosphatidylethanolamine. Phosphatidylserine <=> Phosphatidylethanolamine + CO2 (R02055, EC 4.1.1.65). Catalysed by phosphatidylserine decarboxylase: ACS15_1088.
Phosphatidylethanolamine <=> Phosphatidate. Phosphatidylethanolamine + H2O <=> Ethanolamine + Phosphatidate (R02051, EC 3.1.4.4). Catalysed by phospholipase D1/2: ACS15_5032.
Phosphatidate <=> CDP-diacylglycerol. CTP + Phosphatidate <=> Diphosphate + CDP-diacylglycerol (R01799, EC 2.7.7.41). Catalysed by phosphatidate cytidylyltransferase: ACS15_1945.
Phosphatidylcholine <=> Phosphatidate. Phosphatidylcholine + H2O <=> Phosphatidate + Choline (R01310, EC 3.1.4.4). Catalysed by phospholipase D1/2: ACS15_5032.
Phosphatidate <=> 1-Acyl-sn-glycerol 3-phosphate. Phosphatidate + CoA <=> 1-Acyl-sn-glycerol 3-phosphate + Acyl-CoA (R02241, EC 2.3.1.51). Catalysed by 1-acyl-sn-glycerol-3-phosphate acyltransferase: ACS15_0532, ACS15_0749.
Phosphatidylcholine <=> 1,2-Diacyl-sn-glycerol. Phosphatidylcholine + H2O <=> 1,2-Diacyl-sn-glycerol + Choline phosphate (R01312, EC 3.1.4.3). Catalysed by phospholipase C: ACS15_0245, ACS15_3102, ACS15_5199.
1,2-Diacyl-sn-glycerol <=> Phosphatidate. ATP + 1,2-Diacyl-sn-glycerol <=> ADP + Phosphatidate (R02240, EC 2.7.1.107). Catalysed by diacylglycerol kinase (ATP): ACS15_1077.
Phosphatidylcholine <=> (9Z,12Z,15Z)-Octadecatrienoic acid. Phosphatidylcholine + H2O <=> 2-Acyl-sn-glycero-3-phosphocholine + (9Z,12Z,15Z)-Octadecatrienoic acid (R07860, EC 3.1.1.32). Catalysed by cGAMP-activated phospholipase: ACS15_4530.

Name of this pathway: Biosynthesis of secondary metabolites - Ralstonia insidiosa
KEGG pathway rin01110
